Pathway: Metabolic pathways - Geobacter sp. M18 (part 1 of 7)
KEGG pathway geb01100
Organism: Geobacter sp. M18 (Prokaryotes > Bacteria > Thermodesulfobacteriota > Geobacter)
Derived from the reference map by orthology, which does not show that the pathway is active here.
Class: Pathway map

## Fatty acid biosynthesis, elongation (module M00083, complete in this genome)
1. Acetyl-[acyl-carrier protein] + Malonyl-[acyl-carrier protein] <=> Acetoacetyl-[acp]. Acetyl-[acyl-carrier protein] + Malonyl-[acyl-carrier protein] <=> Acetoacetyl-[acp] + CO2 + Acyl-carrier protein (R04355, EC 2.3.1.179, 2.3.1.41). Catalysed by 3-oxoacyl-[acyl-carrier-protein] synthase I: GM18_4068; 3-oxoacyl-[acyl-carrier-protein] synthase II: GM18_3075, GM18_4049, GM18_4050, GM18_4054, GM18_4055, GM18_4066.
2. Acetoacetyl-[acp] <=> (3R)-3-Hydroxybutanoyl-[acyl-carrier protein]. (3R)-3-Hydroxybutanoyl-[acyl-carrier protein] + NADP+ <=> Acetoacetyl-[acp] + NADPH + H+ (R04533, EC 1.1.1.100). Catalysed by 3-oxoacyl-[acyl-carrier protein] reductase: GM18_3077, GM18_4069.
3. (3R)-3-Hydroxybutanoyl-[acyl-carrier protein] <=> But-2-enoyl-[acyl-carrier protein]. (3R)-3-Hydroxybutanoyl-[acyl-carrier protein] <=> But-2-enoyl-[acyl-carrier protein] + H2O (R04428, EC 4.2.1.59). Catalysed by 3-hydroxyacyl-[acyl-carrier-protein] dehydratase: GM18_0736, GM18_4057.
4. But-2-enoyl-[acyl-carrier protein] <=> Butyryl-[acp]. Butyryl-[acp] + NAD+ <=> But-2-enoyl-[acyl-carrier protein] + NADH + H+ (R04429, EC 1.3.1.9). Catalysed by enoyl-[acyl-carrier protein] reductase I: GM18_2682. Alternatively: Butyryl-[acp] + NADP+ <=> But-2-enoyl-[acyl-carrier protein] + NADPH + H+ (R04430, EC 1.3.1.10). Catalysed by enoyl-[acyl-carrier protein] reductase I: GM18_2682.
5. Butyryl-[acp] + Malonyl-[acyl-carrier protein] <=> 3-Oxohexanoyl-[acp]. Butyryl-[acp] + Malonyl-[acyl-carrier protein] <=> 3-Oxohexanoyl-[acp] + CO2 + Acyl-carrier protein (R04952, EC 2.3.1.179, 2.3.1.41). Catalysed by 3-oxoacyl-[acyl-carrier-protein] synthase I: GM18_4068; 3-oxoacyl-[acyl-carrier-protein] synthase II: GM18_3075, GM18_4049, GM18_4050, GM18_4054, GM18_4055, GM18_4066.
6. 3-Oxohexanoyl-[acp] <=> (3R)-3-Hydroxyhexanoyl-[acyl-carrier protein]. (3R)-3-Hydroxyhexanoyl-[acyl-carrier protein] + NADP+ <=> 3-Oxohexanoyl-[acp] + NADPH + H+ (R04953, EC 1.1.1.100). Catalysed by 3-oxoacyl-[acyl-carrier protein] reductase: GM18_3077, GM18_4069.
7. (3R)-3-Hydroxyhexanoyl-[acyl-carrier protein] <=> trans-Hex-2-enoyl-[acp]. (3R)-3-Hydroxyhexanoyl-[acyl-carrier protein] <=> trans-Hex-2-enoyl-[acp] + H2O (R04954, EC 4.2.1.59). Catalysed by 3-hydroxyacyl-[acyl-carrier-protein] dehydratase: GM18_0736, GM18_4057.
8. trans-Hex-2-enoyl-[acp] <=> Hexanoyl-[acp]. Hexanoyl-[acp] + NAD+ <=> trans-Hex-2-enoyl-[acp] + NADH + H+ (R04955, EC 1.3.1.9). Catalysed by enoyl-[acyl-carrier protein] reductase I: GM18_2682. Alternatively: Hexanoyl-[acp] + NADP+ <=> trans-Hex-2-enoyl-[acp] + NADPH + H+ (R04956, EC 1.3.1.10). Catalysed by enoyl-[acyl-carrier protein] reductase I: GM18_2682.
9. Hexanoyl-[acp] + Malonyl-[acyl-carrier protein] <=> 3-Oxooctanoyl-[acp]. Hexanoyl-[acp] + Malonyl-[acyl-carrier protein] <=> 3-Oxooctanoyl-[acp] + CO2 + Acyl-carrier protein (R04957, EC 2.3.1.179, 2.3.1.41). Catalysed by 3-oxoacyl-[acyl-carrier-protein] synthase I: GM18_4068; 3-oxoacyl-[acyl-carrier-protein] synthase II: GM18_3075, GM18_4049, GM18_4050, GM18_4054, GM18_4055, GM18_4066.
10. 3-Oxooctanoyl-[acp] <=> (3R)-3-Hydroxyoctanoyl-[acyl-carrier protein]. (3R)-3-Hydroxyoctanoyl-[acyl-carrier protein] + NADP+ <=> 3-Oxooctanoyl-[acp] + NADPH + H+ (R04536, EC 1.1.1.100). Catalysed by 3-oxoacyl-[acyl-carrier protein] reductase: GM18_3077, GM18_4069.
11. (3R)-3-Hydroxyoctanoyl-[acyl-carrier protein] <=> trans-Oct-2-enoyl-[acp]. (3R)-3-Hydroxyoctanoyl-[acyl-carrier protein] <=> trans-Oct-2-enoyl-[acp] + H2O (R04537, EC 4.2.1.59). Catalysed by 3-hydroxyacyl-[acyl-carrier-protein] dehydratase: GM18_0736, GM18_4057.
12. trans-Oct-2-enoyl-[acp] <=> Octanoyl-[acp]. Octanoyl-[acp] + NAD+ <=> trans-Oct-2-enoyl-[acp] + NADH + H+ (R04958, EC 1.3.1.9). Catalysed by enoyl-[acyl-carrier protein] reductase I: GM18_2682. Alternatively: Octanoyl-[acp] + NADP+ <=> trans-Oct-2-enoyl-[acp] + NADPH + H+ (R04959, EC 1.3.1.10). Catalysed by enoyl-[acyl-carrier protein] reductase I: GM18_2682.
13. Octanoyl-[acp] + Malonyl-[acyl-carrier protein] <=> 3-Oxodecanoyl-[acp]. Octanoyl-[acp] + Malonyl-[acyl-carrier protein] <=> 3-Oxodecanoyl-[acp] + CO2 + Acyl-carrier protein (R04960, EC 2.3.1.179, 2.3.1.41). Catalysed by 3-oxoacyl-[acyl-carrier-protein] synthase I: GM18_4068; 3-oxoacyl-[acyl-carrier-protein] synthase II: GM18_3075, GM18_4049, GM18_4050, GM18_4054, GM18_4055, GM18_4066.
14. 3-Oxodecanoyl-[acp] <=> (3R)-3-Hydroxydecanoyl-[acyl-carrier protein]. (3R)-3-Hydroxydecanoyl-[acyl-carrier protein] + NADP+ <=> 3-Oxodecanoyl-[acp] + NADPH (R04534, EC 1.1.1.100). Catalysed by 3-oxoacyl-[acyl-carrier protein] reductase: GM18_3077, GM18_4069.
15. (3R)-3-Hydroxydecanoyl-[acyl-carrier protein] <=> trans-Dec-2-enoyl-[acp]. (3R)-3-Hydroxydecanoyl-[acyl-carrier protein] <=> trans-Dec-2-enoyl-[acp] + H2O (R04535, EC 4.2.1.59). Catalysed by 3-hydroxyacyl-[acyl-carrier-protein] dehydratase: GM18_0736, GM18_4057.
16. trans-Dec-2-enoyl-[acp] <=> Decanoyl-[acp]. Decanoyl-[acp] + NAD+ <=> trans-Dec-2-enoyl-[acp] + NADH + H+ (R04961, EC 1.3.1.9). Catalysed by enoyl-[acyl-carrier protein] reductase I: GM18_2682. Alternatively: Decanoyl-[acp] + NADP+ <=> trans-Dec-2-enoyl-[acp] + NADPH + H+ (R04962, EC 1.3.1.10). Catalysed by enoyl-[acyl-carrier protein] reductase I: GM18_2682.
17. Decanoyl-[acp] + Malonyl-[acyl-carrier protein] <=> 3-Oxododecanoyl-[acp]. Decanoyl-[acp] + Malonyl-[acyl-carrier protein] <=> 3-Oxododecanoyl-[acp] + CO2 + Acyl-carrier protein (R04963, EC 2.3.1.179, 2.3.1.41). Catalysed by 3-oxoacyl-[acyl-carrier-protein] synthase I: GM18_4068; 3-oxoacyl-[acyl-carrier-protein] synthase II: GM18_3075, GM18_4049, GM18_4050, GM18_4054, GM18_4055, GM18_4066.
18. 3-Oxododecanoyl-[acp] <=> (3R)-3-Hydroxydodecanoyl-[acyl-carrier protein]. (3R)-3-Hydroxydodecanoyl-[acyl-carrier protein] + NADP+ <=> 3-Oxododecanoyl-[acp] + NADPH + H+ (R04964, EC 1.1.1.100). Catalysed by 3-oxoacyl-[acyl-carrier protein] reductase: GM18_3077, GM18_4069.
19. (3R)-3-Hydroxydodecanoyl-[acyl-carrier protein] <=> trans-Dodec-2-enoyl-[acp]. (3R)-3-Hydroxydodecanoyl-[acyl-carrier protein] <=> trans-Dodec-2-enoyl-[acp] + H2O (R04965, EC 4.2.1.59). Catalysed by 3-hydroxyacyl-[acyl-carrier-protein] dehydratase: GM18_0736, GM18_4057.
20. trans-Dodec-2-enoyl-[acp] <=> Dodecanoyl-[acyl-carrier protein]. Dodecanoyl-[acyl-carrier protein] + NAD+ <=> trans-Dodec-2-enoyl-[acp] + NADH + H+ (R04724, EC 1.3.1.9). Catalysed by enoyl-[acyl-carrier protein] reductase I: GM18_2682. Alternatively: Dodecanoyl-[acyl-carrier protein] + NADP+ <=> trans-Dodec-2-enoyl-[acp] + NADPH + H+ (R04725, EC 1.3.1.10). Catalysed by enoyl-[acyl-carrier protein] reductase I: GM18_2682.
21. Dodecanoyl-[acyl-carrier protein] + Malonyl-[acyl-carrier protein] <=> 3-Oxotetradecanoyl-[acp]. Dodecanoyl-[acyl-carrier protein] + Malonyl-[acyl-carrier protein] <=> 3-Oxotetradecanoyl-[acp] + CO2 + Acyl-carrier protein (R04726, EC 2.3.1.179, 2.3.1.41). Catalysed by 3-oxoacyl-[acyl-carrier-protein] synthase I: GM18_4068; 3-oxoacyl-[acyl-carrier-protein] synthase II: GM18_3075, GM18_4049, GM18_4050, GM18_4054, GM18_4055, GM18_4066.
22. 3-Oxotetradecanoyl-[acp] <=> (3R)-3-Hydroxytetradecanoyl-[acyl-carrier protein]. (3R)-3-Hydroxytetradecanoyl-[acyl-carrier protein] + NADP+ <=> 3-Oxotetradecanoyl-[acp] + NADPH + H+ (R04566, EC 1.1.1.100). Catalysed by 3-oxoacyl-[acyl-carrier protein] reductase: GM18_3077, GM18_4069.
23. (3R)-3-Hydroxytetradecanoyl-[acyl-carrier protein] <=> trans-Tetradec-2-enoyl-[acp]. (3R)-3-Hydroxytetradecanoyl-[acyl-carrier protein] <=> trans-Tetradec-2-enoyl-[acp] + H2O (R04568, EC 4.2.1.59). Catalysed by 3-hydroxyacyl-[acyl-carrier-protein] dehydratase: GM18_0736, GM18_4057.
24. trans-Tetradec-2-enoyl-[acp] <=> Tetradecanoyl-[acp]. Tetradecanoyl-[acp] + NAD+ <=> trans-Tetradec-2-enoyl-[acp] + NADH + H+ (R04966, EC 1.3.1.9). Catalysed by enoyl-[acyl-carrier protein] reductase I: GM18_2682. Alternatively: Tetradecanoyl-[acp] + NADP+ <=> trans-Tetradec-2-enoyl-[acp] + NADPH + H+ (R04967, EC 1.3.1.10). Catalysed by enoyl-[acyl-carrier protein] reductase I: GM18_2682.
25. Tetradecanoyl-[acp] + Malonyl-[acyl-carrier protein] <=> 3-Oxohexadecanoyl-[acp]. Tetradecanoyl-[acp] + Malonyl-[acyl-carrier protein] <=> 3-Oxohexadecanoyl-[acp] + CO2 + Acyl-carrier protein (R04968, EC 2.3.1.179, 2.3.1.41). Catalysed by 3-oxoacyl-[acyl-carrier-protein] synthase I: GM18_4068; 3-oxoacyl-[acyl-carrier-protein] synthase II: GM18_3075, GM18_4049, GM18_4050, GM18_4054, GM18_4055, GM18_4066.
26. 3-Oxohexadecanoyl-[acp] <=> (3R)-3-Hydroxypalmitoyl-[acyl-carrier protein]. (3R)-3-Hydroxypalmitoyl-[acyl-carrier protein] + NADP+ <=> 3-Oxohexadecanoyl-[acp] + NADPH + H+ (R04543, EC 1.1.1.100). Catalysed by 3-oxoacyl-[acyl-carrier protein] reductase: GM18_3077, GM18_4069.
27. (3R)-3-Hydroxypalmitoyl-[acyl-carrier protein] <=> trans-Hexadec-2-enoyl-[acp]. (3R)-3-Hydroxypalmitoyl-[acyl-carrier protein] <=> trans-Hexadec-2-enoyl-[acp] + H2O (R04544, EC 4.2.1.59). Catalysed by 3-hydroxyacyl-[acyl-carrier-protein] dehydratase: GM18_0736, GM18_4057.
28. trans-Hexadec-2-enoyl-[acp] <=> Hexadecanoyl-[acp]. Hexadecanoyl-[acp] + NAD+ <=> trans-Hexadec-2-enoyl-[acp] + NADH + H+ (R04969, EC 1.3.1.9). Catalysed by enoyl-[acyl-carrier protein] reductase I: GM18_2682. Alternatively: Hexadecanoyl-[acp] + NADP+ <=> trans-Hexadec-2-enoyl-[acp] + NADPH + H+ (R04970, EC 1.3.1.10). Catalysed by enoyl-[acyl-carrier protein] reductase I: GM18_2682.

## Citrate cycle (TCA cycle, Krebs cycle) (module M00009, complete in this genome)
1. Acetyl-CoA + Oxaloacetate <=> Citrate. Citrate + CoA <=> Acetyl-CoA + H2O + Oxaloacetate (R00351, EC 2.3.3.1). Catalysed by citrate synthase: GM18_1484.
2. Citrate <=> Isocitrate. Citrate <=> cis-Aconitate + H2O (R01325, EC 4.2.1.3). Catalysed by aconitate hydratase: GM18_1971, GM18_2068; aconitate hydratase 2 / 2-methylisocitrate dehydratase: GM18_1155. Then: Isocitrate <=> cis-Aconitate + H2O (R01900, EC 4.2.1.3). Catalysed by aconitate hydratase: GM18_1971, GM18_2068; aconitate hydratase 2 / 2-methylisocitrate dehydratase: GM18_1155. Alternatively: Citrate <=> Isocitrate (R01324, EC 4.2.1.3). Catalysed by aconitate hydratase: GM18_1971, GM18_2068; aconitate hydratase 2 / 2-methylisocitrate dehydratase: GM18_1155.
3. Isocitrate <=> 2-Oxoglutarate. Isocitrate + NADP+ <=> Oxalosuccinate + NADPH + H+ (R01899, EC 1.1.1.42). Catalysed by isocitrate dehydrogenase: GM18_2788. Then: Oxalosuccinate <=> 2-Oxoglutarate + CO2 (R00268, EC 1.1.1.42). Catalysed by isocitrate dehydrogenase: GM18_2788. Alternatively: Isocitrate + NADP+ <=> 2-Oxoglutarate + CO2 + NADPH + H+ (R00267, EC 1.1.1.42). Catalysed by isocitrate dehydrogenase: GM18_2788.
4. 2-Oxoglutarate + Enzyme N6-(lipoyl)lysine => [Dihydrolipoyllysine-residue succinyltransferase] S-succinyldihydrolipoyllysine. 2-Oxoglutarate + Thiamin diphosphate <=> 3-Carboxy-1-hydroxypropyl-ThPP + CO2 (R00621, EC 1.2.4.2). Catalysed by 2-oxoglutarate dehydrogenase E1 component: GM18_3647. Then: 3-Carboxy-1-hydroxypropyl-ThPP + Enzyme N6-(lipoyl)lysine <=> [Dihydrolipoyllysine-residue succinyltransferase] S-succinyldihydrolipoyllysine + Thiamin diphosphate (R03316, EC 1.2.4.2). Catalysed by 2-oxoglutarate dehydrogenase E1 component: GM18_3647. Alternatively: 2-Oxoglutarate + Enzyme N6-(lipoyl)lysine <=> [Dihydrolipoyllysine-residue succinyltransferase] S-succinyldihydrolipoyllysine + CO2 (R01700, EC 1.2.4.2). Catalysed by 2-oxoglutarate dehydrogenase E1 component: GM18_3647.
5. [Dihydrolipoyllysine-residue succinyltransferase] S-succinyldihydrolipoyllysine => Succinyl-CoA + Enzyme N6-(dihydrolipoyl)lysine. Succinyl-CoA + Enzyme N6-(dihydrolipoyl)lysine <=> CoA + [Dihydrolipoyllysine-residue succinyltransferase] S-succinyldihydrolipoyllysine (R02570, EC 2.3.1.61). Catalysed by 2-oxoglutarate dehydrogenase E2 component (dihydrolipoamide succinyltransferase): GM18_3646.
6. Enzyme N6-(dihydrolipoyl)lysine <=> Enzyme N6-(lipoyl)lysine. Enzyme N6-(dihydrolipoyl)lysine + NAD+ <=> Enzyme N6-(lipoyl)lysine + NADH + H+ (R07618, EC 1.8.1.4). Catalysed by dihydrolipoyl dehydrogenase: GM18_3645.
Alternative to steps 4-5: 2-Oxoglutarate <=> Succinyl-CoA. 2 Reduced ferredoxin + Succinyl-CoA + CO2 + 2 H+ <=> 2 Oxidized ferredoxin + 2-Oxoglutarate + CoA (R01197, EC 1.2.7.11, 1.2.7.3). Catalysed by 2-oxoglutarate/2-oxoacid ferredoxin oxidoreductase subunit alpha: GM18_2785, GM18_3059; 2-oxoglutarate/2-oxoacid ferredoxin oxidoreductase subunit beta: GM18_2784, GM18_3058; 2-oxoglutarate ferredoxin oxidoreductase subunit delta: GM18_2786, GM18_3060; 2-oxoglutarate ferredoxin oxidoreductase subunit gamma: GM18_2783, GM18_3057.
7. Succinyl-CoA <=> Succinate. ATP + Succinate + CoA <=> ADP + Orthophosphate + Succinyl-CoA (R00405, EC 6.2.1.5). Catalysed by succinyl-CoA synthetase alpha subunit: GM18_0287, GM18_3274; succinyl-CoA synthetase beta subunit: GM18_0288, GM18_3275.
8. Succinate <=> Fumarate. Quinone + Succinate <=> Hydroquinone + Fumarate (R02164, EC 1.3.5.1). Catalysed by succinate dehydrogenase flavoprotein subunit: GM18_3410; succinate dehydrogenase iron-sulfur subunit: GM18_3409; succinate dehydrogenase cytochrome b subunit: GM18_3411.
9. Fumarate <=> (S)-Malate. (S)-Malate <=> Fumarate + H2O (R01082, EC 4.2.1.2). Catalysed by fumarate hydratase, class I: GM18_0779, GM18_3827.
10. (S)-Malate <=> Oxaloacetate. (S)-Malate + NAD+ <=> Oxaloacetate + NADH + H+ (R00342, EC 1.1.1.37). Catalysed by malate dehydrogenase: GM18_2787.

## Valine/isoleucine biosynthesis, pyruvate => valine / 2-oxobutanoate => isoleucine (module M00019, complete in this genome)
1. Pyruvate <=> (S)-2-Acetolactate. (S)-2-Acetolactate + CO2 <=> 2 Pyruvate (R00226, EC 2.2.1.6). Catalysed by acetolactate synthase I/II/III large subunit: GM18_2612; acetolactate synthase I/III small subunit: GM18_2611.
2. (S)-2-Acetolactate <=> 3-Hydroxy-3-methyl-2-oxobutanoic acid (R05071, EC 1.1.1.86). Catalysed by ketol-acid reductoisomerase: GM18_2624.
3. 3-Hydroxy-3-methyl-2-oxobutanoic acid => (R)-2,3-Dihydroxy-3-methylbutanoate. (R)-2,3-Dihydroxy-3-methylbutanoate + NADP+ <=> 3-Hydroxy-3-methyl-2-oxobutanoic acid + NADPH + H+ (R04440, EC 1.1.1.86). Catalysed by ketol-acid reductoisomerase: GM18_2624.
Alternative to steps 2-3: (S)-2-Acetolactate => (R)-2,3-Dihydroxy-3-methylbutanoate. (R)-2,3-Dihydroxy-3-methylbutanoate + NADP+ <=> (S)-2-Acetolactate + NADPH + H+ (R04439, EC 1.1.1.86). Catalysed by ketol-acid reductoisomerase: GM18_2624.
4. (R)-2,3-Dihydroxy-3-methylbutanoate <=> 3-Methyl-2-oxobutanoic acid. (R)-2,3-Dihydroxy-3-methylbutanoate <=> 3-Methyl-2-oxobutanoic acid + H2O (R04441, EC 4.2.1.9). Catalysed by dihydroxy-acid dehydratase: GM18_2613.
5. 3-Methyl-2-oxobutanoic acid <=> L-Valine. L-Valine + 2-Oxoglutarate <=> 3-Methyl-2-oxobutanoic acid + L-Glutamate (R01214, EC 2.6.1.42). Catalysed by branched-chain amino acid aminotransferase: GM18_3785.
6. New starting compound: 2-Oxobutanoate <=> (S)-2-Aceto-2-hydroxybutanoate. Pyruvate + 2-Oxobutanoate <=> (S)-2-Aceto-2-hydroxybutanoate + CO2 (R08648, EC 2.2.1.6). Catalysed by acetolactate synthase I/II/III large subunit: GM18_2612; acetolactate synthase I/III small subunit: GM18_2611.
7. (S)-2-Aceto-2-hydroxybutanoate <=> (R)-3-Hydroxy-3-methyl-2-oxopentanoate (R05069, EC 1.1.1.86). Catalysed by ketol-acid reductoisomerase: GM18_2624.
8. (R)-3-Hydroxy-3-methyl-2-oxopentanoate => (R)-2,3-Dihydroxy-3-methylpentanoate. (R)-2,3-Dihydroxy-3-methylpentanoate + NADP+ <=> (R)-3-Hydroxy-3-methyl-2-oxopentanoate + NADPH + H+ (R05068, EC 1.1.1.86). Catalysed by ketol-acid reductoisomerase: GM18_2624.
9. (R)-2,3-Dihydroxy-3-methylpentanoate <=> (S)-3-Methyl-2-oxopentanoic acid. (R)-2,3-Dihydroxy-3-methylpentanoate <=> (S)-3-Methyl-2-oxopentanoic acid + H2O (R05070, EC 4.2.1.9). Catalysed by dihydroxy-acid dehydratase: GM18_2613.
10. (S)-3-Methyl-2-oxopentanoic acid <=> L-Isoleucine. L-Isoleucine + 2-Oxoglutarate <=> (S)-3-Methyl-2-oxopentanoic acid + L-Glutamate (R02199, EC 2.6.1.42). Catalysed by branched-chain amino acid aminotransferase: GM18_3785.

## Gluconeogenesis, oxaloacetate => fructose-6P (module M00003, complete in this genome)
1. Oxaloacetate <=> Phosphoenolpyruvate. GTP + Oxaloacetate <=> GDP + Phosphoenolpyruvate + CO2 (R00431, EC 4.1.1.32). Catalysed by phosphoenolpyruvate carboxykinase (GTP): GM18_3618. Alternatively: ITP + Oxaloacetate <=> IDP + Phosphoenolpyruvate + CO2 (R00726, EC 4.1.1.32). Catalysed by phosphoenolpyruvate carboxykinase (GTP): GM18_3618. Alternatively: ATP + Oxaloacetate <=> ADP + Phosphoenolpyruvate + CO2 (R00341, EC 4.1.1.49). Catalysed by phosphoenolpyruvate carboxykinase (ATP): GM18_3619.
2. Phosphoenolpyruvate <=> 2-Phospho-D-glycerate. 2-Phospho-D-glycerate <=> Phosphoenolpyruvate + H2O (R00658, EC 4.2.1.11). Catalysed by enolase 1/2/3: GM18_3499.
3. 2-Phospho-D-glycerate <=> 3-Phospho-D-glycerate (R01518, EC 5.4.2.11, 5.4.2.12). Catalysed by 2,3-bisphosphoglycerate-dependent phosphoglycerate mutase: GM18_0586; 2,3-bisphosphoglycerate-independent phosphoglycerate mutase: GM18_4206; 2,3-bisphosphoglycerate-independent phosphoglycerate mutase: GM18_1698.
4. 3-Phospho-D-glycerate <=> 3-Phospho-D-glyceroyl phosphate. ATP + 3-Phospho-D-glycerate <=> ADP + 3-Phospho-D-glyceroyl phosphate (R01512, EC 2.7.2.3). Catalysed by phosphoglycerate kinase: GM18_1892.
5. 3-Phospho-D-glyceroyl phosphate <=> D-Glyceraldehyde 3-phosphate. D-Glyceraldehyde 3-phosphate + Orthophosphate + NAD+ <=> 3-Phospho-D-glyceroyl phosphate + NADH + H+ (R01061, EC 1.2.1.12). Catalysed by glyceraldehyde 3-phosphate dehydrogenase (phosphorylating): GM18_1893, GM18_4219.
6. D-Glyceraldehyde 3-phosphate <=> Glycerone phosphate (R01015, EC 5.3.1.1). Catalysed by triosephosphate isomerase (TIM): GM18_1891.
7. Glycerone phosphate + D-Glyceraldehyde 3-phosphate <=> D-Fructose 1,6-bisphosphate. D-Fructose 1,6-bisphosphate <=> Glycerone phosphate + D-Glyceraldehyde 3-phosphate (R01068, EC 4.1.2.13). Catalysed by fructose-bisphosphate aldolase, class II: GM18_3488.
8. D-Fructose 1,6-bisphosphate <=> D-Fructose 6-phosphate. D-Fructose 1,6-bisphosphate + H2O <=> D-Fructose 6-phosphate + Orthophosphate (R00762, EC 3.1.3.11). Catalysed by fructose-1,6-bisphosphatase I: GM18_1758.

## Glycolysis (Embden-Meyerhof pathway), glucose => pyruvate (module M00001, complete in this genome)
1. alpha-D-Glucose <=> alpha-D-Glucose 6-phosphate. ATP + alpha-D-Glucose <=> ADP + alpha-D-Glucose 6-phosphate (R01786, EC 2.7.1.2). Catalysed by glucokinase: GM18_2199; glucokinase: GM18_1183.
2. alpha-D-Glucose 6-phosphate <=> D-Fructose 6-phosphate (R13199, EC 5.3.1.9). Catalysed by glucose-6-phosphate isomerase: GM18_0683.
3. D-Fructose 6-phosphate <=> D-Fructose 1,6-bisphosphate. ATP + D-Fructose 6-phosphate <=> ADP + D-Fructose 1,6-bisphosphate (R00756, EC 2.7.1.11). Catalysed by 6-phosphofructokinase 1: GM18_2306; ATP-dependent phosphofructokinase / diphosphate-dependent phosphofructokinase: GM18_2688, GM18_3001.
4. D-Fructose 1,6-bisphosphate <=> Glycerone phosphate + D-Glyceraldehyde 3-phosphate. Reaction R01068 (GM18_3488), as in step 7 of module M00003.
5. Glycerone phosphate <=> D-Glyceraldehyde 3-phosphate. Reaction R01015 (GM18_1891), as in step 6 of module M00003.
6. D-Glyceraldehyde 3-phosphate <=> 3-Phospho-D-glyceroyl phosphate. Reaction R01061 (GM18_1893, GM18_4219), as in step 5 of module M00003.
7. 3-Phospho-D-glyceroyl phosphate <=> 3-Phospho-D-glycerate. Reaction R01512 (GM18_1892), as in step 4 of module M00003.
8. 3-Phospho-D-glycerate <=> 2-Phospho-D-glycerate. Reaction R01518 (GM18_0586, GM18_4206, GM18_1698), as in step 3 of module M00003.
9. 2-Phospho-D-glycerate <=> Phosphoenolpyruvate. Reaction R00658 (GM18_3499), as in step 2 of module M00003.
10. Phosphoenolpyruvate <=> Pyruvate. ATP + Pyruvate <=> ADP + Phosphoenolpyruvate (R00200, EC 2.7.1.40). Catalysed by pyruvate kinase: GM18_3258.

## Cobalamin biosynthesis, cobyrinate a,c-diamide => cobalamin (module M00122, complete in this genome)
1. Cob(II)yrinate a,c diamide <=> Adenosyl cobyrinate a,c diamide. 2 ATP + 2 Cob(II)yrinate a,c diamide + [Reduced NADPH---hemoprotein reductase] <=> 2 Triphosphate + 2 Adenosyl cobyrinate a,c diamide + [Oxidized NADPH---hemoprotein reductase] (R12184, EC 2.5.1.17). Catalysed by cob(I)alamin adenosyltransferase: GM18_1091, GM18_2560.
2. Adenosyl cobyrinate a,c diamide <=> Adenosyl cobyrinate hexaamide. Adenosyl cobyrinate a,c diamide + 4 L-Glutamine + 4 ATP + 4 H2O <=> Adenosyl cobyrinate hexaamide + 4 L-Glutamate + 4 Orthophosphate + 4 ADP (R05225, EC 6.3.5.10). Catalysed by adenosylcobyric acid synthase: GM18_0550.
3. Adenosyl cobyrinate hexaamide <=> Adenosyl cobinamide. ATP + Adenosyl cobyrinate hexaamide + (R)-1-Aminopropan-2-ol <=> ADP + Orthophosphate + Adenosyl cobinamide (R07302, EC 6.3.1.10). Catalysed by adenosylcobinamide-phosphate synthase: GM18_0551.
4. Adenosyl cobinamide <=> Adenosyl cobinamide phosphate. Adenosyl cobinamide + ATP <=> Adenosyl cobinamide phosphate + ADP (R05221, EC 2.7.1.156). Catalysed by adenosylcobinamide kinase / adenosylcobinamide-phosphate guanylyltransferase: GM18_4244. Alternatively: Adenosyl cobinamide + GTP <=> Adenosyl cobinamide phosphate + GDP (R06558, EC 2.7.1.156). Catalysed by adenosylcobinamide kinase / adenosylcobinamide-phosphate guanylyltransferase: GM18_4244.
Alternative to steps 3-4: Adenosyl cobyrinate hexaamide <=> Adenosyl cobinamide phosphate. Adenosyl cobyrinate hexaamide + D-1-Aminopropan-2-ol O-phosphate + ATP <=> Adenosyl cobinamide phosphate + ADP + Orthophosphate (R06529, EC 6.3.1.10). Catalysed by adenosylcobinamide-phosphate synthase: GM18_0551.
5. Adenosyl cobinamide phosphate <=> Adenosine-GDP-cobinamide. Adenosyl cobinamide phosphate + GTP <=> Adenosine-GDP-cobinamide + Diphosphate (R05222, EC 2.7.7.62). Catalysed by adenosylcobinamide kinase / adenosylcobinamide-phosphate guanylyltransferase: GM18_4244.
6. New starting compound: Dimethylbenzimidazole <=> N1-(5-Phospho-alpha-D-ribosyl)-5,6-dimethylbenzimidazole. Nicotinate D-ribonucleotide + Dimethylbenzimidazole <=> Nicotinate + N1-(5-Phospho-alpha-D-ribosyl)-5,6-dimethylbenzimidazole + H+ (R04148, EC 2.4.2.21). Catalysed by nicotinate-nucleotide--dimethylbenzimidazole phosphoribosyltransferase: GM18_4243.
7. N1-(5-Phospho-alpha-D-ribosyl)-5,6-dimethylbenzimidazole <=> alpha-Ribazole. N1-(5-Phospho-alpha-D-ribosyl)-5,6-dimethylbenzimidazole + H2O <=> alpha-Ribazole + Orthophosphate (R04594, EC 3.1.3.73). Catalysed by alpha-ribazole phosphatase: GM18_4241.
8. Adenosine-GDP-cobinamide + alpha-Ribazole <=> Cobamide coenzyme. Cobamide coenzyme + GMP <=> Adenosine-GDP-cobinamide + alpha-Ribazole (R05223, EC 2.7.8.26). Catalysed by adenosylcobinamide-GDP ribazoletransferase: GM18_4242.

## Methionine biosynthesis, aspartate => homoserine => methionine (module M00017, complete in this genome)
1. L-Aspartate <=> 4-Phospho-L-aspartate. ATP + L-Aspartate <=> ADP + 4-Phospho-L-aspartate (R00480, EC 2.7.2.4). Catalysed by aspartate kinase: GM18_1122.
2. 4-Phospho-L-aspartate <=> L-Aspartate 4-semialdehyde. L-Aspartate 4-semialdehyde + Orthophosphate + NADP+ <=> 4-Phospho-L-aspartate + NADPH + H+ (R02291, EC 1.2.1.11). Catalysed by aspartate-semialdehyde dehydrogenase: GM18_0809, GM18_0810.
3. L-Aspartate 4-semialdehyde <=> L-Homoserine. L-Homoserine + NAD+ <=> L-Aspartate 4-semialdehyde + NADH + H+ (R01773, EC 1.1.1.3). Catalysed by homoserine dehydrogenase: GM18_3006. Alternatively: L-Homoserine + NADP+ <=> L-Aspartate 4-semialdehyde + NADPH + H+ (R01775, EC 1.1.1.3). Catalysed by homoserine dehydrogenase: GM18_3006.
4. L-Homoserine <=> O-Succinyl-L-homoserine. Succinyl-CoA + L-Homoserine <=> CoA + O-Succinyl-L-homoserine (R01777, EC 2.3.1.46). Catalysed by homoserine O-acetyltransferase/O-succinyltransferase: GM18_0426.
5. O-Succinyl-L-homoserine <=> L-Cystathionine. O-Succinyl-L-homoserine + L-Cysteine <=> L-Cystathionine + Succinate (R03260, EC 2.5.1.48). Catalysed by cystathionine gamma-synthase: GM18_2010.
6. From the product of step 3: L-Homoserine <=> O-Phospho-L-homoserine. Reaction R01771. No gene is listed for this step.
7. O-Phospho-L-homoserine <=> L-Cystathionine. Reaction R13363. No gene is listed for this step.
8. L-Cystathionine <=> L-Homocysteine. L-Cystathionine + H2O <=> L-Homocysteine + Ammonia + Pyruvate (R01286, EC 4.4.1.13). Catalysed by cysteine-S-conjugate beta-lyase: GM18_2009; cysteine-S-conjugate beta-lyase: GM18_0085.
9. L-Homocysteine <=> L-Methionine. 5-Methyltetrahydrofolate + L-Homocysteine <=> Tetrahydrofolate + L-Methionine (R00946, EC 2.1.1.13). Catalysed by 5-methyltetrahydrofolate--homocysteine methyltransferase: GM18_0314; methionine synthase / methylenetetrahydrofolate reductase (NADH): GM18_3740. Alternatively: 5-Methyltetrahydropteroyltri-L-glutamate + L-Homocysteine <=> Tetrahydropteroyltri-L-glutamate + L-Methionine (R04405, EC 2.1.1.14). Catalysed by 5-methyltetrahydropteroyltriglutamate--homocysteine methyltransferase: GM18_2713.

## Lysine biosynthesis, DAP aminotransferase pathway, aspartate => lysine (module M00527, complete in this genome)
1. L-Aspartate <=> 4-Phospho-L-aspartate. Reaction R00480 (GM18_1122), as in step 1 of module M00017.
2. 4-Phospho-L-aspartate <=> L-Aspartate 4-semialdehyde. Reaction R02291 (GM18_0809, GM18_0810), as in step 2 of module M00017.
3. L-Aspartate 4-semialdehyde <=> (2S,4S)-4-Hydroxy-2,3,4,5-tetrahydrodipicolinate. L-Aspartate 4-semialdehyde + Pyruvate <=> (2S,4S)-4-Hydroxy-2,3,4,5-tetrahydrodipicolinate + H2O (R10147, EC 4.3.3.7). Catalysed by 4-hydroxy-tetrahydrodipicolinate synthase: GM18_4515.
4. (2S,4S)-4-Hydroxy-2,3,4,5-tetrahydrodipicolinate <=> 2,3,4,5-Tetrahydrodipicolinate. 2,3,4,5-Tetrahydrodipicolinate + NAD+ + H2O <=> (2S,4S)-4-Hydroxy-2,3,4,5-tetrahydrodipicolinate + NADH + H+ (R04198, EC 1.17.1.8). Catalysed by 4-hydroxy-tetrahydrodipicolinate reductase: GM18_0329, GM18_4514. Alternatively: 2,3,4,5-Tetrahydrodipicolinate + NADP+ + H2O <=> (2S,4S)-4-Hydroxy-2,3,4,5-tetrahydrodipicolinate + NADPH + H+ (R04199, EC 1.17.1.8). Catalysed by 4-hydroxy-tetrahydrodipicolinate reductase: GM18_0329, GM18_4514.
5. 2,3,4,5-Tetrahydrodipicolinate <=> LL-2,6-Diaminoheptanedioate. LL-2,6-Diaminoheptanedioate + 2-Oxoglutarate <=> 2,3,4,5-Tetrahydrodipicolinate + L-Glutamate + H2O (R07613, EC 2.6.1.83). Catalysed by LL-diaminopimelate aminotransferase: GM18_4513.
6. LL-2,6-Diaminoheptanedioate <=> meso-2,6-Diaminoheptanedioate (R02735, EC 5.1.1.7). Catalysed by diaminopimelate epimerase: GM18_0436.
7. meso-2,6-Diaminoheptanedioate <=> L-Lysine. meso-2,6-Diaminoheptanedioate <=> L-Lysine + CO2 (R00451, EC 4.1.1.20). Catalysed by diaminopimelate decarboxylase: GM18_2719, GM18_4516.

## Siroheme biosynthesis, glutamyl-tRNA => siroheme (module M00846, complete in this genome)
1. L-Glutamyl-tRNA(Glu) <=> (S)-4-Amino-5-oxopentanoate. L-Glutamyl-tRNA(Glu) + NADPH + H+ <=> (S)-4-Amino-5-oxopentanoate + tRNA(Glu) + NADP+ (R04109, EC 1.2.1.70). Catalysed by glutamyl-tRNA reductase: GM18_3973.
2. (S)-4-Amino-5-oxopentanoate <=> 5-Aminolevulinate. 5-Aminolevulinate <=> (S)-4-Amino-5-oxopentanoate (R02272, EC 5.4.3.8). Catalysed by glutamate-1-semialdehyde 2,1-aminomutase: GM18_4391.
3. 5-Aminolevulinate <=> Porphobilinogen. 2 5-Aminolevulinate <=> Porphobilinogen + 2 H2O (R00036, EC 4.2.1.24). Catalysed by porphobilinogen synthase: GM18_3970.
4. Porphobilinogen <=> Hydroxymethylbilane. 4 Porphobilinogen + H2O <=> Hydroxymethylbilane + 4 Ammonia (R00084, EC 2.5.1.61). Catalysed by hydroxymethylbilane synthase: GM18_3972.
5. Hydroxymethylbilane <=> Uroporphyrinogen III. Hydroxymethylbilane <=> Uroporphyrinogen III + H2O (R03165, EC 4.2.1.75). Catalysed by uroporphyrinogen III methyltransferase / synthase: GM18_3971.
6. Uroporphyrinogen III <=> Precorrin 2. 2 S-Adenosyl-L-methionine + Uroporphyrinogen III <=> 2 S-Adenosyl-L-homocysteine + Precorrin 2 (R03194, EC 2.1.1.107). Catalysed by uroporphyrinogen III methyltransferase / synthase: GM18_3971.
7. Precorrin 2 <=> Sirohydrochlorin. Precorrin 2 + NAD+ <=> Sirohydrochlorin + NADH + H+ (R03947, EC 1.3.1.76). Catalysed by precorrin-2 dehydrogenase: GM18_3975.
8. Sirohydrochlorin <=> Siroheme. Siroheme + 2 H+ <=> Fe2+ + Sirohydrochlorin (R02864, EC 4.99.1.4). Catalysed by sirohydrochlorin ferrochelatase: GM18_0543.

## Shikimate pathway, phosphoenolpyruvate + erythrose-4P => chorismate (module M00022, complete in this genome)
1. Phosphoenolpyruvate + D-Erythrose 4-phosphate <=> 2-Dehydro-3-deoxy-D-arabino-heptonate 7-phosphate. Phosphoenolpyruvate + D-Erythrose 4-phosphate + H2O <=> 2-Dehydro-3-deoxy-D-arabino-heptonate 7-phosphate + Orthophosphate (R01826, EC 2.5.1.54). Catalysed by 3-deoxy-7-phosphoheptulonate synthase: GM18_2261, GM18_2590; 3-deoxy-7-phosphoheptulonate synthase: GM18_0540.
2. 2-Dehydro-3-deoxy-D-arabino-heptonate 7-phosphate <=> 3-Dehydroquinate. 2-Dehydro-3-deoxy-D-arabino-heptonate 7-phosphate <=> 3-Dehydroquinate + Orthophosphate (R03083, EC 4.2.3.4). Catalysed by 3-dehydroquinate synthase: GM18_1391.
3. 3-Dehydroquinate <=> 3-Dehydroshikimate. 3-Dehydroquinate <=> 3-Dehydroshikimate + H2O (R03084, EC 4.2.1.10). Catalysed by 3-dehydroquinate dehydratase II: GM18_1394.
4. 3-Dehydroshikimate <=> Shikimate. Shikimate + NADP+ <=> 3-Dehydroshikimate + NADPH + H+ (R02413, EC 1.1.1.25). Catalysed by shikimate dehydrogenase: GM18_2498.
5. Shikimate <=> Shikimate 3-phosphate. ATP + Shikimate <=> ADP + Shikimate 3-phosphate (R02412, EC 2.7.1.71). Catalysed by shikimate kinase: GM18_0181, GM18_1390.
